Pantothenate and CoA biosynthesis in Homo sapiens
Subsystem of Recon4_OVCA (SysBioChalmers/EnzymeConstrained_humanModels), a genome-scale metabolic model of Homo sapiens. It holds 17 reactions and 15 genes.

- apo-[ACP] + CoA -> [ACP] + PAP in the cytosol. HMR_4500 (EC 2.7.8.-), encoded by AASDHPPT.
- ATP + pantetheine -> ADP + phosphopantetheine in the mitochondria. HMR_4715 (EC 2.7.1.33, 2.7.1.34), encoded by PANK3 or PANK2 or PANK1 or PANK4.
- ATP + phosphopantetheine -> dephospho-CoA + PPi in the mitochondria. HMR_4734 (EC 2.7.7.3), encoded by COASY.
- ATP + dephospho-CoA -> ADP + CoA in the mitochondria. HMR_4058 (EC 2.7.1.24), encoded by COASY.
- (R)-4-phosphopantothenoyl-cysteine + ADP <-> ATP + N-pantothenoylcysteine in the mitochondria. HMR_4731 (EC 2.7.1.33), encoded by PANK3 or PANK2 or PANK1 or PANK4.
- (R)-4-phosphopantothenoyl-cysteine -> CO2 + phosphopantetheine in the mitochondria. HMR_4733 (EC 4.1.1.36), encoded by PPCDC.
- CoA + H2O -> dephospho-CoA + Pi in the lysosome. HMR_7731 (EC 3.1.3.2), encoded by ACP2.
- ATP + dephospho-CoA -> ADP + CoA in the cytosol. HMR_3871 (EC 2.7.1.24), encoded by COASY.
- ATP + pantetheine -> ADP + phosphopantetheine in the cytosol. HMR_4714 (EC 2.7.1.33, 2.7.1.34), encoded by PANK3 or PANK2 or PANK1 or PANK4.
- ATP + phosphopantetheine <-> dephospho-CoA + PPi in the cytosol. HMR_4727 (EC 2.7.7.3), encoded by COASY.
- dephospho-CoA + H2O -> AMP + phosphopantetheine in the cytosol. HMR_4732 (EC 3.6.1.9), encoded by ENPP3 or ENPP1.
- N-pantothenoylcysteine -> CO2 + pantetheine in the cytosol. HMR_4716 (EC 4.1.1.30), encoded by GCDH or SYCE2.
- H2O + pantetheine <-> cysteamine + pantothenate in the cytosol. HMR_4717 (EC 3.5.1.92), encoded by VNN1 or VNN2.
- ATP + pantothenate -> ADP + D-4-phosphopantothenate in the cytosol. HMR_4718 (EC 2.7.1.33), encoded by PANK3 or PANK2 or PANK1 or PANK4.
- CTP + cysteine + D-4-phosphopantothenate -> (R)-4-phosphopantothenoyl-cysteine + CMP + PPi in the cytosol. HMR_4723 (EC 6.3.2.5), encoded by PPCS.
- (R)-4-phosphopantothenoyl-cysteine -> CO2 + phosphopantetheine in the cytosol. HMR_4725 (EC 4.1.1.36), encoded by PPCDC.
- (R)-4-phosphopantothenoyl-cysteine + ADP <-> ATP + N-pantothenoylcysteine in the cytosol. HMR_4730 (EC 2.7.1.33), encoded by PANK3 or PANK2 or PANK1 or PANK4.